Metabolite Repair in an organism or community that the file does not name
Subsystem of YH_bin_32_pep (JianfengLiu1/Biohydrogen_GEMs_iMeta), a genome-scale metabolic model of an organism or community that the file does not name. It holds 6 reactions and 1 gene.
The model file names no subsystems; reactions are grouped by the subsystem or pathway that their identifiers have in BiGG, VMH, KEGG or MetaCyc, so a group may be only a fragment of its pathway.

reaction | equation | compartment | EC | gene rule | PMID
NADHHR: NADH hydratase | H2O + NADH => (R)-NADHX | cytosol | - | none (spontaneous) | -
NADHXE: NADHX epimerase | Adenosine 5'-(3-{5-[(2S)-5-carbamoyl-2-hydroxy-3,4-dihydropyridin-1-yl]-5-deoxy-?-D-ribofuranosyl} dihydrogen diphosphate) <=> (R)-NADHX | cytosol | - | YH_bin_32_GM001139 | -
NADHXD: NADHX dehydratase | ADP + Adenosine 5'-(3-{5-[(2S)-5-carbamoyl-2-hydroxy-3,4-dihydropyridin-1-yl]-5-deoxy-?-D-ribofuranosyl} dihydrogen diphosphate) => AMP + H+ + NADH + Phosphate | cytosol | - | YH_bin_32_GM001139 | -
NADPHHR: NADPH hydratase | H2O + NADPH => (R)-NADPHX | cytosol | - | none (spontaneous) | -
NADPHXE: NADPHX epimerase | (R)-NADPHX <=> (S)-NADPHX | cytosol | - | YH_bin_32_GM001139 | -
NADPHXD: NADPHX dehydratase | ADP + (S)-NADPHX => AMP + H+ + NADPH + Phosphate | cytosol | - | YH_bin_32_GM001139 | -